Path2Models BMID000000142121: Isoquinoline alkaloid biosynthesis
Organism: Bacillus subtilis XF-1
3 reactions and 4 genes.
The model assigns no subsystems; reactions are grouped by the KEGG pathway of their KEGG reaction, so a group may be only a fragment of its pathway. Arrows are two-way because the pipeline did not curate directions.

reaction | equation | compartment | EC | gene rule | PMID
4-(2-Aminoethyl)-1,2-benzenediol:oxygen oxidoreductase(deaminating)(flavin-containing) | H2O + dopamine + dioxygen ⇌ 3,4-dihydroxyphenylacetaldehyde + NH4(+) + hydrogen peroxide | intracellular | 1.4.3.21, 1.4.3.4, 1.4.3.6, 1.4.9.2 | C663_1953 | -
L-Tyrosine:oxygen oxidoreductase (deaminating) | H(+) + H2O + dioxygen + L-tyrosine zwitterion ⇌ H(+) + NH4(+) + 3-(4-hydroxyphenyl)pyruvate + hydrogen peroxide | intracellular | 1.4.3.2 | C663_0981 or C663_2110 or C663_2135 | -
L-tyrosine:2-oxoglutarate aminotransferase | 2-oxoglutarate + L-tyrosine zwitterion ⇌ 3-(4-hydroxyphenyl)pyruvate + L-glutamate | intracellular | 2.6.1.1, 2.6.1.5, 2.6.1.57, 2.6.1.9 | C663_0981 or C663_2110 or C663_2135 | -

Genes: C663_1953, C663_0981, C663_2110, C663_2135